iAPECO1_1312 (pascalaldo/bigg_models_data): Transport, Outer Membrane
Organism: an organism or community that the file does not name
46 reactions and 24 genes.

1. 1,4-alpha-D-glucan transport via diffusion (extracellular to periplasm) irreversible, EC 2.4.1.161
   1,4-alpha-D-glucan [extracellular space] → 1,4-alpha-D-glucan [periplasm]
   Genes: APECO1_2432

2. N-acetylneuraminate transport via diffusion (extracellular to periplasm)
   N-Acetylneuraminate [extracellular space] ⇌ N-Acetylneuraminate [periplasm]
   Genes: APECO1_2120 or APECO1_41 or APECO1_4344

3. adenosine transport via diffusion (extracellular to periplasm)
   Adenosine [extracellular space] ⇌ Adenosine [periplasm]
   Genes: APECO1_1599

4. Adenosylcobalimin transport via ton system (extermal)
   H+ [periplasm] + Adenosylcobalamin [extracellular space] → H+ [cytosol] + Adenosylcobalamin [periplasm]
   Genes: APECO1_2497 and (APECO1_368 and APECO1_3419 and APECO1_3418)

5. aerobactin secretion (to extracellular)
   aerobactin minus Fe3 [periplasm] + H+ [periplasm] → aerobactin minus Fe3 [extracellular space] + H+ [cytosol]

6. aerobactin transport via ton system (extracellular)
   Aerobactin [extracellular space] + H+ [periplasm] → Aerobactin [periplasm] + H+ [cytosol]

7. Cobinamide transport via ton system (extermal)
   Cobinamide [extracellular space] + H+ [periplasm] → H+ [cytosol] + Cobinamide [periplasm]
   Genes: APECO1_2497 and (APECO1_368 and APECO1_3419 and APECO1_3418)

8. Cob(1)alamin transport via ton system (extermal)
   Cob(I)alamin [extracellular space] + H+ [periplasm] → Cob(I)alamin [periplasm] + H+ [cytosol]
   Genes: APECO1_2497 and (APECO1_368 and APECO1_3419 and APECO1_3418)

9. Chloramphenicol transport via TolC system
   Chloramphenicol [periplasm] + H+ [periplasm] → Chloramphenicol [extracellular space] + H+ [cytosol]
   Genes: APECO1_1551 and APECO1_4087 and APECO1_3378

10. Coprogen transport via ton system (extracellular)
   H+ [periplasm] + coprogen [extracellular space] → H+ [cytosol] + coprogen [periplasm]
   Genes: APECO1_183 and (APECO1_368 and APECO1_3419 and APECO1_3418)

11. copper transport out via proton antiport
   Cu+ [cytosol] + H+ [extracellular space] → H+ [cytosol] + Cu+ [extracellular space]
   Genes: APECO1_1476 and APECO1_1475 and APECO1_1474 and APECO1_1473

12. deoxyadenosine transport via diffusion (extracellular to periplasm)
   Deoxyadenosine [extracellular space] ⇌ Deoxyadenosine [periplasm]
   Genes: APECO1_1599

13. deoxycytidine transport via diffusion (extracellular to periplasm)
   Deoxycytidine [extracellular space] ⇌ Deoxycytidine [periplasm]
   Genes: APECO1_1599

14. Fatty acid (dodecanoate) transport via facilitated irreversible diffusion (extracellular to periplasm)
   Dodecanoate (n-C12:0) [extracellular space] → Dodecanoate (n-C12:0) [periplasm]
   Genes: APECO1_4221

15. Doxorubicin transport via TolC system
   doxorubicin [periplasm] + H+ [periplasm] → H+ [cytosol] + doxorubicin [extracellular space]
   Genes: APECO1_1551 and APECO1_4087 and APECO1_3378

16. deoxyuridine transport via diffusion (extracellular to periplasm)
   Deoxyuridine [extracellular space] ⇌ Deoxyuridine [periplasm]
   Genes: APECO1_1599

17. ferric 2,3-dihydroxybenzoylserine transport via ton system (extracellular)
   ferric 2,3-dihydroxybenzoylserine [extracellular space] + H+ [periplasm] → ferric 2,3-dihydroxybenzoylserine [periplasm] + H+ [cytosol]
   Genes: (APECO1_1286 and (APECO1_368 and APECO1_3419 and APECO1_3418)) or (APECO1_4396 and (APECO1_368 and APECO1_3419 and APECO1_3418))

18. Fe(III)hydroxamine transport via ton system (extracellular)
   H+ [periplasm] + Fe(III)hydroxamate [extracellular space] → Fe(III)hydroxamate [periplasm] + H+ [cytosol]
   Genes: APECO1_1835 and (APECO1_368 and APECO1_3419 and APECO1_3418)

19. ferrichrome transport via ton system (extracellular)
   Ferrichrome [extracellular space] + H+ [periplasm] → Ferrichrome [periplasm] + H+ [cytosol]
   Genes: APECO1_1835 and (APECO1_368 and APECO1_3419 and APECO1_3418)

20. Fe-enterobactin transport via ton system (extracellular)
   Fe-enterobactin [extracellular space] + H+ [periplasm] → H+ [cytosol] + Fe-enterobactin [periplasm]
   Genes: APECO1_1465 and (APECO1_368 and APECO1_3419 and APECO1_3418)

21. ferroxamine transport via ton system (extracellular)
   ferroxamine [extracellular space] + H+ [periplasm] → ferroxamine [periplasm] + H+ [cytosol]
   Genes: APECO1_1835 and (APECO1_368 and APECO1_3419 and APECO1_3418)

22. Fusidic acid transport via TolC system
   fusidic acid [periplasm] + H+ [periplasm] → fusidic acid [extracellular space] + H+ [cytosol]
   Genes: APECO1_1551 and APECO1_4087 and APECO1_3378

23. D-glucose transport via diffusion (extracellular to periplasm) irreversible
   D-Glucose [extracellular space] → D-Glucose [periplasm]
   Genes: APECO1_2432

24. Guanine transport via diffusion (extracellular to periplasm)
   Guanine [extracellular space] ⇌ Guanine [periplasm]
   Genes: APECO1_1599

25. Hexadecanoate transport via facilitated irreversible diffusion (extracellular to periplasm)
   Hexadecanoate (n-C16:0) [extracellular space] → Hexadecanoate (n-C16:0) [periplasm]
   Genes: APECO1_4221

26. Hexadecenoate transport via facilitated irreversible diffusion (extracellular to periplasm)
   Hexadecenoate (n-C16:1) [extracellular space] → Hexadecenoate (n-C16:1) [periplasm]
   Genes: APECO1_4221

27. inosine transport via diffusion (extracellular to periplasm)
   Inosine [extracellular space] ⇌ Inosine [periplasm]
   Genes: APECO1_1599

28. maltohexaose transport via diffusion (extracellular to periplasm) irreversible
   Maltohexaose [extracellular space] → Maltohexaose [periplasm]
   Genes: APECO1_2432

29. maltopentaoseMaltotriose transport via diffusion (extracellular to periplasm) irreversible
   Maltopentaose [extracellular space] → Maltopentaose [periplasm]
   Genes: APECO1_2432

30. Maltotriose transport via diffusion (extracellular to periplasm) irreversible
   Maltotriose [extracellular space] → Maltotriose [periplasm]
   Genes: APECO1_2432

31. maltotetraoseMaltotriose transport via diffusion (extracellular to periplasm) irreversible
   Maltotetraose [extracellular space] → Maltotetraose [periplasm]
   Genes: APECO1_2432

32. maltoseMaltotriose transport via diffusion (extracellular to periplasm) irreversible
   Maltose [extracellular space] → Maltose [periplasm]
   Genes: APECO1_2432

33. Minocycline transport via TolC system
   H+ [periplasm] + minocycline [periplasm] → minocycline [extracellular space] + H+ [cytosol]
   Genes: APECO1_1551 and APECO1_4087 and APECO1_3378

34. myo-inositol phosphate transport via diffusion (extracellular to periplasm)
   myo-Inositol hexakisphosphate [extracellular space] → myo-Inositol hexakisphosphate [periplasm]

35. Octadecanoate transport via facilitated irreversible diffusion (extracellular to periplasm)
   octadecanoate (n-C18:0) [extracellular space] → octadecanoate (n-C18:0) [periplasm]
   Genes: APECO1_4221

36. Octadecenoate (n-C18:1) transport via facilitated irreversible diffusion (extracellular to periplasm)
   octadecenoate (n-C18:1) [extracellular space] → octadecenoate (n-C18:1) [periplasm]
   Genes: APECO1_4221

37. protoheme transport irreversible out via diffusion (periplasm to extracellular)
   Protoheme [periplasm] → Protoheme [extracellular space]

38. Tetradecanoate transport via facilitated irreversible diffusion (extracellular to periplasm)
   tetradecanoate (n-C14:0) [extracellular space] → tetradecanoate (n-C14:0) [periplasm]
   Genes: APECO1_4221

39. Tetradecenoate transport via facilitated irreversible diffusion (extracellular to periplasm)
   tetradecenoate (n-C14:1) [extracellular space] → tetradecenoate (n-C14:1) [periplasm]
   Genes: APECO1_4221

40. Tetracycline transport via TolC system
   H+ [periplasm] + tetracycline [periplasm] → tetracycline [extracellular space] + H+ [cytosol]
   Genes: APECO1_1551 and APECO1_4087 and APECO1_3378

41. uridine transport via diffusion (extracellular to periplasm)
   Uridine [extracellular space] ⇌ Uridine [periplasm]
   Genes: APECO1_1599

42. 4-hydroxyphenylacetate transport via diffusion (extracellular to periplasm)
   4-Hydroxyphenylacetate [extracellular space] ⇌ 4-Hydroxyphenylacetate [periplasm]
   Genes: APECO1_1728 or APECO1_41 or APECO1_550 or APECO1_4344

43. Novobiocin transport via diffusion (extracellular to periplasm)
   novobiocin [extracellular space] ⇌ novobiocin [periplasm]
   Genes: none (spontaneous)

44. Novobiocin transport via TolC system
   H+ [periplasm] + novobiocin [periplasm] → novobiocin [extracellular space] + H+ [cytosol]
   Genes: APECO1_1551 and APECO1_4087 and APECO1_3378

45. Rifampin transport via diffusion (extracellular to periplasm)
   rifampin [extracellular space] ⇌ rifampin [periplasm]
   Genes: none (spontaneous)

46. Rifampin transport via TolC system
   rifampin [periplasm] + H+ [periplasm] → rifampin [extracellular space] + H+ [cytosol]
   Genes: APECO1_1551 and APECO1_4087 and APECO1_3378

Genes: APECO1_2432, APECO1_2120, APECO1_41, APECO1_4344, APECO1_1599, APECO1_2497, APECO1_368, APECO1_3419, APECO1_3418, APECO1_1551, APECO1_4087, APECO1_3378, APECO1_183, APECO1_1476, APECO1_1475, APECO1_1474, APECO1_1473, APECO1_4221, APECO1_1286, APECO1_4396, APECO1_1835, APECO1_1465, APECO1_1728, APECO1_550